Inositol phosphate metabolism in Streptococcus pneumoniae GA16242
Subsystem of AGORA2 Streptococcus pneumoniae GA16242, a genome-scale metabolic model of Streptococcus pneumoniae GA16242, version 2.01. It holds 3 reactions and 1 gene.

1. Myo-Inositol 1-Phosphatase (MI1PP), EC 3.1.3.25
   H2O + 1D-myo-inositol 1-phosphate(2-) → myo-inositol + phosphate  (cytosol)
   Genes: SPAR39_RS09485

2. Myo-Inositol 3-Phosphatase (MI3PP), EC 3.1.3.25
   H2O + 1D-myo-inositol 3-phosphate(2-) → myo-inositol + phosphate  (cytosol)
   Genes: SPAR39_RS09485

3. Myo-Inositol 4-Phosphatase (MI4PP), EC 3.1.3.25
   H2O + 1D-myo-inositol 4-phosphate(2-) → myo-inositol + phosphate  (cytosol)
   Genes: SPAR39_RS09485